Fatty acid synthesis in an organism or community that the file does not name
Subsystem of NL_bin_18_pep (JianfengLiu1/Biohydrogen_GEMs_iMeta), a genome-scale metabolic model of an organism or community that the file does not name. It holds 3 reactions and 5 genes.
The model file names no subsystems; reactions are grouped by the subsystem or pathway that their identifiers have in BiGG, VMH, KEGG or MetaCyc, so a group may be only a fragment of its pathway.

reaction | equation | compartment | EC | gene rule | PMID
FASC141ACP: Fatty acid biosynthesis (n-C14:1) | Dodecanoyl-ACP (n-C12:0ACP) + 2 H+ + Malonyl-[acyl-carrier protein] + NADPH => Acyl carrier protein + CO2 + H2O + NADP+ + Cis-tetradec-7-enoyl-[acyl-carrier protein] (n-C14:1) | cytosol | - | NL_bin_18_GM000985 | -
KAS17: B-ketoacyl synthetase (n-C18:1) | Acetyl-CoA + 22 H+ + 8 Malonyl CoA + 15 NADPH => 8 CO2 + 9 CoA + 7 H2O + 15 NADP+ + Octadecenoate (n-C18:1) | cytosol | - | (NL_bin_18_GM000218 and NL_bin_18_GM000219 and NL_bin_18_GM000222) or (NL_bin_18_GM000218 and NL_bin_18_GM000219 and NL_bin_18_GM000222 and NL_bin_18_GM001504) | -
KAS7: B-ketoacyl synthetase (n-C16:1) | Acetyl-CoA + 19 H+ + 7 Malonyl CoA + 13 NADPH => 7 CO2 + 8 CoA + 6 H2O + Hexadecenoate (n-C16:1) + 13 NADP+ | cytosol | - | (NL_bin_18_GM000218 and NL_bin_18_GM000219 and NL_bin_18_GM000222) or (NL_bin_18_GM000218 and NL_bin_18_GM000219 and NL_bin_18_GM000222 and NL_bin_18_GM001504) | -